Pentose and glucuronate interconversions - Escherichia coli SMS-3-5 (environmental)
KEGG pathway ecm00040
Organism: Escherichia coli SMS-3-5 (environmental) (Prokaryotes > Bacteria > Enterobacteria > Escherichia)
Genes are placed on KEGG's reference pathway by orthology. The organism may not use every step.
Class: Metabolism > Carbohydrate metabolism

Glucuronate degradation, glucuronate => pyruvate + glyceraldehyde-3P (module M00061, complete in this genome)
(1) D-Glucuronate <=> D-Fructuronate (R01482, EC 5.3.1.12). Catalysed by glucuronate isomerase: uxaC (EcSMS35_3384).
(2) D-Fructuronate <=> D-Mannonate. D-Mannonate + NAD+ <=> D-Fructuronate + NADH + H+ (R02454, EC 1.1.1.57). Catalysed by fructuronate reductase: uxuB (EcSMS35_4850), EcSMS35_1623.
(3) D-Mannonate <=> 2-Dehydro-3-deoxy-D-gluconate. D-Mannonate <=> 2-Dehydro-3-deoxy-D-gluconate + H2O (R05606, EC 4.2.1.8). Catalysed by mannonate dehydratase: uxuA (EcSMS35_4849); mannonate dehydratase: rspA (EcSMS35_1619).
(4) 2-Dehydro-3-deoxy-D-gluconate <=> 2-Dehydro-3-deoxy-6-phospho-D-gluconate. ATP + 2-Dehydro-3-deoxy-D-gluconate <=> ADP + 2-Dehydro-3-deoxy-6-phospho-D-gluconate (R01541, EC 2.7.1.45). Catalysed by 2-dehydro-3-deoxygluconokinase: kdgK (EcSMS35_3831).
(5) 2-Dehydro-3-deoxy-6-phospho-D-gluconate <=> Pyruvate + D-Glyceraldehyde 3-phosphate. 2-Dehydro-3-deoxy-6-phospho-D-gluconate <=> D-Glyceraldehyde 3-phosphate + Pyruvate (R05605, EC 4.1.2.14). Catalysed by 2-dehydro-3-deoxyphosphogluconate aldolase / (4S)-4-hydroxy-2-oxoglutarate aldolase: eda (EcSMS35_1337).

Galacturonate degradation, bacteria, galacturonate => pyruvate + glyceraldehyde-3P (module M00631, complete in this genome)
(1) D-Galacturonate <=> D-Tagaturonate (R01983, EC 5.3.1.12). Catalysed by glucuronate isomerase: uxaC.
(2) D-Tagaturonate => D-Altronate. D-Altronate + NAD+ <=> D-Tagaturonate + NADH + H+ (R02555, EC 1.1.1.58). Catalysed by tagaturonate reductase: uxaB (EcSMS35_1651).
(3) D-Altronate => 2-Dehydro-3-deoxy-D-gluconate. D-Altronate <=> 2-Dehydro-3-deoxy-D-gluconate + H2O (R01540, EC 4.2.1.7). Catalysed by altronate hydrolase: uxaA (EcSMS35_3383).
(4) 2-Dehydro-3-deoxy-D-gluconate <=> 2-Dehydro-3-deoxy-6-phospho-D-gluconate. Reaction R01541 (kdgK), as in step 4 of module M00061.
(5) 2-Dehydro-3-deoxy-6-phospho-D-gluconate <=> Pyruvate + D-Glyceraldehyde 3-phosphate. Reaction R05605 (eda), as in step 5 of module M00061.

Further reactions
- UDP-glucose <=> UDP-glucuronate. UDP-glucose + H2O + 2 NAD+ <=> UDP-glucuronate + 2 NADH + 2 H+ (R00286, EC 1.1.1.22). Catalysed by UDPglucose 6-dehydrogenase: ugd (EcSMS35_1032).
- beta-D-Glucuronoside => D-Glucuronate. H2O + beta-D-Glucuronoside <=> D-Glucuronate + Alcohol (R01478, EC 3.2.1.31). Catalysed by beta-glucuronidase: uidA (EcSMS35_1582).
- Xylitol <=> D-Xylulose. Xylitol + NAD+ <=> D-Xylulose + NADH + H+ (R01896, EC 1.1.1.14). Catalysed by L-iditol 2-dehydrogenase: gutB (EcSMS35_1417).
- D-Xylulose <=> D-Xylulose 5-phosphate. ATP + D-Xylulose <=> ADP + D-Xylulose 5-phosphate (R01639, EC 2.7.1.17). Catalysed by xylulokinase: xylB (EcSMS35_3887).
- Pectin => Pectate. Pectin + n H2O <=> n Methanol + Pectate (R02362, EC 3.1.1.11). Catalysed by pectinesterase: EcSMS35_0795.
- D-Glucose 1-phosphate => UDP-glucose. UTP + D-Glucose 1-phosphate <=> Diphosphate + UDP-glucose (R00289, EC 2.7.7.9). Catalysed by UTP--glucose-1-phosphate uridylyltransferase: galU (EcSMS35_1905), galF (EcSMS35_1021).
- L-Gulonate <=> D-Fructuronate. L-Gulonate + NAD+ <=> D-Fructuronate + NADH + H+ (R10848, EC 1.1.1.380). Catalysed by L-gulonate 5-dehydrogenase: rspB (EcSMS35_1620).
- 3-Dehydro-L-gulonate <=> (4R,5S)-4,5,6-Trihydroxy-2,3-dioxohexanoate. 3-Dehydro-L-gulonate + NAD+ <=> (4R,5S)-4,5,6-Trihydroxy-2,3-dioxohexanoate + NADH + H+ (R02637, EC 1.1.1.130). Catalysed by 3-dehydro-L-gulonate 2-dehydrogenase: dlgD (EcSMS35_3898).
- 3-Dehydro-L-gulonate <=> (4R,5S)-4,5,6-Trihydroxy-2,3-dioxohexanoate. 3-Dehydro-L-gulonate + NADP+ <=> (4R,5S)-4,5,6-Trihydroxy-2,3-dioxohexanoate + NADPH + H+ (R02639, EC 1.1.1.130). Catalysed by 3-dehydro-L-gulonate 2-dehydrogenase: dlgD.
- 3-Dehydro-L-gulonate => 3-Dehydro-L-gulonate 6-phosphate. 3-Dehydro-L-gulonate + ATP <=> 3-Dehydro-L-gulonate 6-phosphate + ADP (R07127, EC 2.7.1.53). Catalysed by L-xylulokinase: lyx (EcSMS35_3903).
- 3-Dehydro-L-gulonate 6-phosphate => L-Xylulose 5-phosphate. 3-Dehydro-L-gulonate 6-phosphate + H+ <=> L-Xylulose 5-phosphate + CO2 (R07125, EC 4.1.1.85). Catalysed by 3-dehydro-L-gulonate-6-phosphate decarboxylase: EcSMS35_4667, sgbH (EcSMS35_3904).
- L-Xylulose <=> L-Xylulose 5-phosphate. ATP + L-Xylulose <=> ADP + L-Xylulose 5-phosphate (R01901, EC 2.7.1.53). Catalysed by L-xylulokinase: lyx.
- L-Xylulose <=> L-Xylulose 1-phosphate. ATP + L-Xylulose <=> ADP + L-Xylulose 1-phosphate (R01902, EC 2.7.1.5). Catalysed by rhamnulokinase: rhaB (EcSMS35_4295).
- L-Xylulose 1-phosphate <=> Glycerone phosphate + Glycolaldehyde (R01785, EC 4.1.2.19). Catalysed by rhamnulose-1-phosphate aldolase: rhaD (EcSMS35_4293).
- D-Xylose <=> D-Xylulose (R01432, EC 5.3.1.5). Catalysed by xylose isomerase: xylA (EcSMS35_3888).
- D-Xylulose <=> D-Lyxose (R01898, EC 5.3.1.15). Catalysed by D-lyxose ketol-isomerase: EcSMS35_3991.
- 5-Dehydro-4-deoxy-D-glucuronate <=> (4S)-4,6-Dihydroxy-2,5-dioxohexanoate (R04383, EC 5.3.1.17). Catalysed by 4-deoxy-L-threo-5-hexosulose-uronate ketol-isomerase: kduI (EcSMS35_2991).
- 2-Dehydro-3-deoxy-D-gluconate <=> (4S)-4,6-Dihydroxy-2,5-dioxohexanoate. 2-Dehydro-3-deoxy-D-gluconate + NAD+ <=> (4S)-4,6-Dihydroxy-2,5-dioxohexanoate + NADH + H+ (R01542, EC 1.1.1.127). Catalysed by 2-dehydro-3-deoxy-D-gluconate 5-dehydrogenase: kduD (EcSMS35_2990).
- D-Ribulose 5-phosphate <=> D-Xylulose 5-phosphate (R01529, EC 5.1.3.1). Catalysed by ribulose-phosphate 3-epimerase: rpe (EcSMS35_3662).
- D-Arabinose <=> D-Ribulose (R01577, EC 5.3.1.3). Catalysed by L-fucose/D-arabinose isomerase: fucI (EcSMS35_2943).
- D-Ribulose <=> D-Ribulose 5-phosphate. ATP + D-Ribulose <=> ADP + D-Ribulose 5-phosphate (R01526, EC 2.7.1.16). Catalysed by L-ribulokinase: araB (EcSMS35_0065).
- D-Ribulose => D-Ribulose 1-phosphate. ATP + D-Ribulose <=> ADP + D-Ribulose 1-phosphate (R12695, EC 2.7.1.51). Catalysed by L-fuculokinase: fucK (EcSMS35_2944).
- D-Ribulose 1-phosphate <=> Glycerone phosphate + Glycolaldehyde (R12696, EC 4.1.2.17). Catalysed by L-fuculose-phosphate aldolase: fucA (EcSMS35_2940).
- L-Arabinose <=> L-Ribulose (R01761, EC 5.3.1.4). Catalysed by L-arabinose isomerase: araA (EcSMS35_0064).
- L-Ribulose <=> L-Ribulose 5-phosphate. ATP + L-Ribulose <=> ADP + L-Ribulose 5-phosphate (R02439, EC 2.7.1.16). Catalysed by L-ribulokinase: araB.
- L-Ribulose 5-phosphate <=> L-Xylulose 5-phosphate (R03244, EC 5.1.3.22). Catalysed by L-ribulose-5-phosphate 3-epimerase: ulaE (EcSMS35_4668), EcSMS35_3905.
- L-Ribulose 5-phosphate <=> D-Xylulose 5-phosphate (R05850, EC 5.1.3.4). Catalysed by L-ribulose-5-phosphate 4-epimerase: ulaF (EcSMS35_4669), araD (EcSMS35_0063), sgbE (EcSMS35_3906).

Modules complete in this genome
- Glucuronate degradation, glucuronate => pyruvate + glyceraldehyde-3P (M00061)
- Galacturonate degradation, bacteria, galacturonate => pyruvate + glyceraldehyde-3P (M00631)
